Degradation of aromatic compounds - Chlamydotis macqueenii (Macqueen's bustard)
KEGG pathway cmac01220
Organism: Chlamydotis macqueenii (Macqueen's bustard) (Eukaryotes > Animals > Birds > other Neoaves)
Genes are placed on KEGG's reference pathway by orthology. The organism may not use every step.
Class: Pathway map

Microorganisms are known to be capable of degrading diverse chemical substances including man-made chemicals in the environment that are mostly aromatic compounds. This diagram illustrates combination patterns of reaction modules for biodegradation of aromatic compounds, consisting of three main types of ring dihydroxylation modules, followed by meta- or ortho-cleavage modules, together with an optional preprocessing module for converting methyl group to carboxyl group on the aromatic ring.

## Reactions
- epsilon-Caprolactone => 6-Hydroxyhexanoic acid. epsilon-Caprolactone + H2O <=> 6-Hydroxyhexanoic acid (R03751, EC 3.1.1.17). Catalysed by gluconolactonase: 104479638, 104479639.
- 6-Hydroxyhexanoic acid => Adipate semialdehyde. 6-Hydroxyhexanoic acid + NADP+ <=> Adipate semialdehyde + NADPH + H+ (R05231, EC 1.1.1.2). Catalysed by alcohol dehydrogenase (NADP+): AKR1A1 (104480474).
- 1-Hydroxymethylnaphthalene => 1-Naphthaldehyde. 1-Hydroxymethylnaphthalene + NAD+ <=> 1-Naphthaldehyde + NADH + H+ (R06917, EC 1.1.1.1). Catalysed by S-(hydroxymethyl)glutathione dehydrogenase / alcohol dehydrogenase: ADH5 (104476138).
- (2-Naphthyl)methanol => 2-Naphthaldehyde. (2-Naphthyl)methanol + NAD+ <=> 2-Naphthaldehyde + NADH + H+ (R06927, EC 1.1.1.1). Catalysed by S-(hydroxymethyl)glutathione dehydrogenase / alcohol dehydrogenase: ADH5.
